A KEGG organism pathway
Organism: Lolium perenne (perennial ryegrass) (Eukaryotes > Plants > Monocots > Grass family) (part 2 of 14)
Projected from a reference pathway through KEGG orthologs, so not all of it need apply to this organism.

[Reaction sequence 5]
3) N,N'-Chitobiosyldiphosphodolichol <=> (GlcNAc)2 (Man)1 (PP-Dol)1. GDP-D-mannose + N,N'-Chitobiosyldiphosphodolichol <=> GDP + G00003 (R05972, EC 2.4.1.142). Catalysed by beta-1,4-mannosyltransferase: 127296209.
4) (GlcNAc)2 (Man)1 (PP-Dol)1 <=> (GlcNAc)2 (Man)2 (PP-Dol)1. GDP-D-mannose + G00003 <=> GDP + G00004 (R05973, EC 2.4.1.132). Catalysed by alpha-1,3/alpha-1,6-mannosyltransferase: 127336558.
5) (GlcNAc)2 (Man)2 (PP-Dol)1 <=> (GlcNAc)2 (Man)3 (PP-Dol)1. GDP-D-mannose + G00004 <=> GDP + G00005 (R06238, EC 2.4.1.257). Catalysed by alpha-1,3/alpha-1,6-mannosyltransferase: 127336558.
6) (GlcNAc)2 (Man)3 (PP-Dol)1 <=> (GlcNAc)2 (Man)4 (PP-Dol)1. G00005 + GDP-D-mannose <=> G10526 + GDP (R06127, EC 2.4.1.131). Catalysed by alpha-1,2-mannosyltransferase: 127298460.
7) (GlcNAc)2 (Man)4 (PP-Dol)1 <=> (GlcNAc)2 (Man)5 (PP-Dol)1. G10526 + GDP-D-mannose <=> G00006 + GDP (R06128, EC 2.4.1.131). Catalysed by alpha-1,2-mannosyltransferase: 127298460.
8) (GlcNAc)2 (Man)5 (PP-Dol)1 <=> (GlcNAc)2 (Man)6 (PP-Dol)1. Dolichyl phosphate D-mannose + G00006 <=> Dolichyl phosphate + G10595 (R06258, EC 2.4.1.258). Catalysed by alpha-1,3-mannosyltransferase: 127341195.
9) (GlcNAc)2 (Man)6 (PP-Dol)1 <=> (GlcNAc)2 (Man)7 (PP-Dol)1. Dolichyl phosphate D-mannose + G10595 <=> Dolichyl phosphate + G10596 (R06259, EC 2.4.1.259). Catalysed by alpha-1,2-mannosyltransferase: 127341731.
10) (GlcNAc)2 (Man)7 (PP-Dol)1 <=> (GlcNAc)2 (Man)8 (PP-Dol)1. Dolichyl phosphate D-mannose + G10596 <=> Dolichyl phosphate + G10597 (R06260, EC 2.4.1.260). Catalysed by alpha-1,6-mannosyltransferase: 127335802.
11) (GlcNAc)2 (Man)8 (PP-Dol)1 <=> (GlcNAc)2 (Man)9 (PP-Dol)1. Dolichyl phosphate D-mannose + G10597 <=> Dolichyl phosphate + G00007 (R06261, EC 2.4.1.261). Catalysed by alpha-1,2-mannosyltransferase: 127341731.
12) From the substrate of step 1: Dolichyl phosphate <=> Dolichyl beta-D-glucosyl phosphate. UDP-glucose + Dolichyl phosphate <=> UDP + Dolichyl beta-D-glucosyl phosphate (R01005, EC 2.4.1.117). Catalysed by dolichyl-phosphate beta-glucosyltransferase: 127292097.
13) Dolichyl beta-D-glucosyl phosphate + (GlcNAc)2 (Man)9 (PP-Dol)1 <=> (Glc)1 (GlcNAc)2 (Man)9 (PP-Dol)1. Dolichyl D-glucosyl phosphate + G00007 <=> Dolichyl phosphate + G10598 (R06262, EC 2.4.1.267). Catalysed by alpha-1,3-glucosyltransferase: 127295432.
14) (Glc)1 (GlcNAc)2 (Man)9 (PP-Dol)1 <=> (Glc)2 (GlcNAc)2 (Man)9 (PP-Dol)1. Dolichyl D-glucosyl phosphate + G10598 <=> Dolichyl phosphate + G10599 (R06263, EC 2.4.1.265). Catalysed by alpha-1,3-glucosyltransferase: 127306623.
15) (Glc)2 (GlcNAc)2 (Man)9 (PP-Dol)1 <=> (Glc)3 (GlcNAc)2 (Man)9 (PP-Dol)1. Dolichyl D-glucosyl phosphate + G10599 <=> Dolichyl phosphate + G00008 (R06264, EC 2.4.1.256). Catalysed by alpha-1,2-glucosyltransferase: 127335464.

[Reaction sequence 6]
1) L-Phenylalanine <=> trans-Cinnamate. L-Phenylalanine <=> trans-Cinnamate + Ammonia (R00697, EC 4.3.1.24, 4.3.1.25). Catalysed by phenylalanine ammonia-lyase: 127307029, 127326489, 127335611, 127335613, 127335616, 127343773, 127343774, 127343775, 127344933, 127344934, 127344936, 139829733, 139829915, 139829917, 139832800; phenylalanine/tyrosine ammonia-lyase: 127300268, 127307030.
2) trans-Cinnamate <=> 4-Coumarate. trans-Cinnamate + [Reduced NADPH---hemoprotein reductase] + Oxygen <=> 4-Coumarate + [Oxidized NADPH---hemoprotein reductase] + H2O (R02253, EC 1.14.14.91). Catalysed by trans-cinnamate 4-monooxygenase: 127308266, 127333043, 127341127, 127344797.
3) New starting compound: L-Tyrosine <=> 4-Coumarate. L-Tyrosine <=> 4-Coumarate + Ammonia (R00737, EC 4.3.1.25). Catalysed by phenylalanine/tyrosine ammonia-lyase: 127300268, 127307030.
4) 4-Coumarate <=> p-Coumaroyl-CoA. ATP + 4-Coumarate + CoA <=> AMP + Diphosphate + p-Coumaroyl-CoA (R01616, EC 6.2.1.12). Catalysed by 4-coumarate--CoA ligase: 127293894, 127293896, 127296751, 127306572, 127308048, 127311750, 127312277, 127318566, 127324191, 127329547, 127336710, 127336717, 127344997.
5) p-Coumaroyl-CoA <=> 4-Hydroxycinnamyl aldehyde. 4-Hydroxycinnamyl aldehyde + CoA + NADP+ <=> p-Coumaroyl-CoA + NADPH + H+ (R01615, EC 1.2.1.44). Catalysed by cinnamoyl-CoA reductase: 127292246, 127292247, 127292248, 127300317, 127301016, 127301553, 127301633, 127305413, 127305414, 127305417, 127305418, 127308093, 127309844, 127319112, 127326300, 127329868, 127342660, 139829874.
6) 4-Hydroxycinnamyl aldehyde <=> 4-Coumaryl alcohol. 4-Hydroxycinnamyl aldehyde + NADPH + H+ <=> 4-Coumaryl alcohol + NADP+ (R07437, EC 1.1.1.195). Catalysed by cinnamyl-alcohol dehydrogenase: 127292019, 127301293, 127301298, 127303680, 127303721, 127308169, 127314549, 127318078, 127331178, 127331204, 139829659.
7) From the product of step 4: p-Coumaroyl-CoA <=> 4-Coumaroylshikimate. p-Coumaroyl-CoA + Shikimate <=> CoA + 4-Coumaroylshikimate (R02416, EC 2.3.1.133). Catalysed by shikimate O-hydroxycinnamoyltransferase: 127294551, 127297272, 127297386, 127301529, 127305762, 127306640, 127313857, 127315984, 127316199, 127316482, 127317247, 127317924, 127317929, 127318569, 127336648, 127337163, 127345803.
8) 4-Coumaroylshikimate <=> 5-O-Caffeoylshikimic acid. 4-Coumaroylshikimate + [Reduced NADPH---hemoprotein reductase] + Oxygen <=> 5-O-Caffeoylshikimic acid + [Oxidized NADPH---hemoprotein reductase] + H2O (R06582, EC 1.14.14.96). Catalysed by 5-O-(4-coumaroyl)-D-quinate 3'-monooxygenase: 127318794, 127344160.
9) 5-O-Caffeoylshikimic acid <=> Caffeoyl-CoA. 5-O-Caffeoylshikimic acid + CoA <=> Caffeoyl-CoA + Shikimate (R07433, EC 2.3.1.133). Catalysed by shikimate O-hydroxycinnamoyltransferase: 127294551, 127297272, 127297386, 127301529, 127305762, 127306640, 127313857, 127315984, 127316199, 127316482, 127317247, 127317924, 127317929, 127318569, 127336648, 127337163, 127345803.
10) Caffeoyl-CoA <=> Feruloyl-CoA. S-Adenosyl-L-methionine + Caffeoyl-CoA <=> S-Adenosyl-L-homocysteine + Feruloyl-CoA (R01942, EC 2.1.1.104). Catalysed by caffeoyl-CoA O-methyltransferase: 127302028, 127318074.
11) Feruloyl-CoA <=> Coniferyl aldehyde. Coniferyl aldehyde + CoA + NADP+ <=> Feruloyl-CoA + NADPH + H+ (R02193, EC 1.2.1.44). Catalysed by cinnamoyl-CoA reductase: 127292246, 127292247, 127292248, 127300317, 127301016, 127301553, 127301633, 127305413, 127305414, 127305417, 127305418, 127308093, 127309844, 127319112, 127326300, 127329868, 127342660, 139829874.
12) Coniferyl aldehyde <=> Coniferyl alcohol. Coniferyl alcohol + NADP+ <=> Coniferyl aldehyde + NADPH + H+ (R02593, EC 1.1.1.195). Catalysed by cinnamyl-alcohol dehydrogenase: 127292019, 127301293, 127301298, 127303680, 127303721, 127308169, 127314549, 127318078, 127331178, 127331204, 139829659.
13) From the product of step 11: Coniferyl aldehyde <=> 5-Hydroxyconiferaldehyde. Coniferyl aldehyde + NADPH + H+ + Oxygen <=> 5-Hydroxyconiferaldehyde + NADP+ + H2O (R06572, EC 1.14.13.-). Catalysed by ferulate-5-hydroxylase: 127305986, 127311976, 127313496.
14) 5-Hydroxyconiferaldehyde <=> Sinapoyl aldehyde. 5-Hydroxyconiferaldehyde + S-Adenosyl-L-methionine <=> Sinapoyl aldehyde + S-Adenosyl-L-homocysteine (R06576, EC 2.1.1.68). Catalysed by caffeic acid 3-O-methyltransferase / acetylserotonin O-methyltransferase / flavone 3'-O-methyltransferase: 127314881.
15) Sinapoyl aldehyde <=> Sinapyl alcohol. Sinapyl alcohol + NADP+ <=> Sinapoyl aldehyde + NADPH + H+ (R03918, EC 1.1.1.195). Catalysed by cinnamyl-alcohol dehydrogenase: 127292019, 127301293, 127301298, 127303680, 127303721, 127308169, 127314549, 127318078, 127331178, 127331204, 139829659.

[Reaction sequence 7]
1) CO2 + D-Ribulose 1,5-bisphosphate <=> 3-Phospho-D-glycerate. D-Ribulose 1,5-bisphosphate + CO2 + H2O <=> 2 3-Phospho-D-glycerate (R00024, EC 4.1.1.39). Catalysed by ribulose-bisphosphate carboxylase large chain: rbcL (5696636); ribulose-bisphosphate carboxylase small chain: 127296254, 127331103, 127331104, 127331107, 127331108, 127331180.
2) 3-Phospho-D-glycerate <=> 3-Phospho-D-glyceroyl phosphate. ATP + 3-Phospho-D-glycerate <=> ADP + 3-Phospho-D-glyceroyl phosphate (R01512, EC 2.7.2.3). Catalysed by phosphoglycerate kinase: 127307961, 127312956, 127327354.
3) 3-Phospho-D-glyceroyl phosphate <=> D-Glyceraldehyde 3-phosphate. D-Glyceraldehyde 3-phosphate + Orthophosphate + NAD+ <=> 3-Phospho-D-glyceroyl phosphate + NADH + H+ (R01061, EC 1.2.1.12). Catalysed by glyceraldehyde 3-phosphate dehydrogenase (phosphorylating): 127307276, 127307988, 127311926, 127314374, 127319165. Alternatively: D-Glyceraldehyde 3-phosphate + Orthophosphate + NADP+ <=> 3-Phospho-D-glyceroyl phosphate + NADPH + H+ (R01063, EC 1.2.1.13). Catalysed by glyceraldehyde-3-phosphate dehydrogenase (NADP+) (phosphorylating): 127297220, 127335113.
4) D-Glyceraldehyde 3-phosphate <=> Glycerone phosphate (R01015, EC 5.3.1.1). Catalysed by triosephosphate isomerase (TIM): 127302636, 127340598, 127344505.
5) D-Glyceraldehyde 3-phosphate + Glycerone phosphate <=> D-Fructose 1,6-bisphosphate. D-Fructose 1,6-bisphosphate <=> Glycerone phosphate + D-Glyceraldehyde 3-phosphate (R01068, EC 4.1.2.13). Catalysed by fructose-bisphosphate aldolase, class I: 127294218, 127299574, 127313050, 127340810, 127345253.
6) D-Fructose 1,6-bisphosphate <=> D-Fructose 6-phosphate. D-Fructose 1,6-bisphosphate + H2O <=> D-Fructose 6-phosphate + Orthophosphate (R00762, EC 3.1.3.11). Catalysed by fructose-1,6-bisphosphatase I: 127296071, 127311879, 127323477, 127344303.
7) D-Fructose 6-phosphate + D-Glyceraldehyde 3-phosphate <=> D-Erythrose 4-phosphate + D-Xylulose 5-phosphate (R01067, EC 2.2.1.1). Catalysed by transketolase: 127311435, 127331286.
8) D-Erythrose 4-phosphate + Glycerone phosphate <=> Sedoheptulose 1,7-bisphosphate. Sedoheptulose 1,7-bisphosphate <=> Glycerone phosphate + D-Erythrose 4-phosphate (R01829, EC 4.1.2.13). Catalysed by fructose-bisphosphate aldolase, class I: 127294218, 127299574, 127313050, 127340810, 127345253.
9) From the product of step 7: D-Erythrose 4-phosphate + D-Fructose 6-phosphate <=> Sedoheptulose 7-phosphate + D-Glyceraldehyde 3-phosphate. Sedoheptulose 7-phosphate + D-Glyceraldehyde 3-phosphate <=> D-Erythrose 4-phosphate + D-Fructose 6-phosphate (R08575, EC 2.2.1.2). Catalysed by transaldolase: 127314830, 127345457.
10) From the product of step 8: Sedoheptulose 1,7-bisphosphate <=> Sedoheptulose 7-phosphate. Sedoheptulose 1,7-bisphosphate + H2O <=> Sedoheptulose 7-phosphate + Orthophosphate (R01845, EC 3.1.3.37). Catalysed by sedoheptulose-bisphosphatase: 127344426.
11) Sedoheptulose 7-phosphate + D-Glyceraldehyde 3-phosphate <=> D-Ribose 5-phosphate + D-Xylulose 5-phosphate (R01641, EC 2.2.1.1). Catalysed by transketolase: 127311435, 127331286.
12) D-Ribose 5-phosphate <=> D-Ribulose 5-phosphate (R01056, EC 5.3.1.6). Catalysed by ribose 5-phosphate isomerase A: 127292574, 127306853, 127310250, 127322051, 127339036.
13) From the product of step 11: D-Xylulose 5-phosphate <=> D-Ribulose 5-phosphate. D-Ribulose 5-phosphate <=> D-Xylulose 5-phosphate (R01529, EC 5.1.3.1). Catalysed by ribulose-phosphate 3-epimerase: 127296887, 127302292.
14) D-Ribulose 5-phosphate <=> D-Ribulose 1,5-bisphosphate. ATP + D-Ribulose 5-phosphate <=> ADP + D-Ribulose 1,5-bisphosphate (R01523, EC 2.7.1.19). Catalysed by phosphoribulokinase: 127306565.

[Reaction sequence 8]
1) Acetyl-CoA + Oxaloacetate <=> Citrate. Citrate + CoA <=> Acetyl-CoA + H2O + Oxaloacetate (R00351, EC 2.3.3.1). Catalysed by citrate synthase: 127307561, 127320773.
2) Citrate <=> Isocitrate. Citrate <=> cis-Aconitate + H2O (R01325, EC 4.2.1.3). Catalysed by aconitate hydratase: 127314620, 127325714. Then: Isocitrate <=> cis-Aconitate + H2O (R01900, EC 4.2.1.3). Catalysed by aconitate hydratase: 127314620, 127325714. Alternatively: Citrate <=> Isocitrate (R01324, EC 4.2.1.3). Catalysed by aconitate hydratase: 127314620, 127325714.
3) Isocitrate <=> 2-Oxoglutarate. Isocitrate + NADP+ <=> Oxalosuccinate + NADPH + H+ (R01899, EC 1.1.1.42). Catalysed by isocitrate dehydrogenase: 127335528, 127342214, 127343151. Then: Oxalosuccinate <=> 2-Oxoglutarate + CO2 (R00268, EC 1.1.1.42). Catalysed by isocitrate dehydrogenase: 127335528, 127342214, 127343151. Alternatively: Isocitrate + NADP+ <=> 2-Oxoglutarate + CO2 + NADPH + H+ (R00267, EC 1.1.1.42). Catalysed by isocitrate dehydrogenase: 127335528, 127342214, 127343151. Alternatively: Isocitrate + NAD+ <=> 2-Oxoglutarate + CO2 + NADH + H+ (R00709, EC 1.1.1.41). Catalysed by isocitrate dehydrogenase (NAD+): 127307326, 127323162, 127335267.
4) 2-Oxoglutarate + Enzyme N6-(lipoyl)lysine => [Dihydrolipoyllysine-residue succinyltransferase] S-succinyldihydrolipoyllysine. 2-Oxoglutarate + Thiamin diphosphate <=> 3-Carboxy-1-hydroxypropyl-ThPP + CO2 (R00621, EC 1.2.4.2). Catalysed by 2-oxoglutarate dehydrogenase E1 component: 127331311, 127334300. Then: 3-Carboxy-1-hydroxypropyl-ThPP + Enzyme N6-(lipoyl)lysine <=> [Dihydrolipoyllysine-residue succinyltransferase] S-succinyldihydrolipoyllysine + Thiamin diphosphate (R03316, EC 1.2.4.2). Catalysed by 2-oxoglutarate dehydrogenase E1 component: 127331311, 127334300. Alternatively: 2-Oxoglutarate + Enzyme N6-(lipoyl)lysine <=> [Dihydrolipoyllysine-residue succinyltransferase] S-succinyldihydrolipoyllysine + CO2 (R01700, EC 1.2.4.2). Catalysed by 2-oxoglutarate dehydrogenase E1 component: 127331311, 127334300.
5) [Dihydrolipoyllysine-residue succinyltransferase] S-succinyldihydrolipoyllysine => Succinyl-CoA + Enzyme N6-(dihydrolipoyl)lysine. Succinyl-CoA + Enzyme N6-(dihydrolipoyl)lysine <=> CoA + [Dihydrolipoyllysine-residue succinyltransferase] S-succinyldihydrolipoyllysine (R02570, EC 2.3.1.61). Catalysed by 2-oxoglutarate dehydrogenase E2 component (dihydrolipoamide succinyltransferase): 127293788, 127331040.
6) Enzyme N6-(dihydrolipoyl)lysine <=> Enzyme N6-(lipoyl)lysine. Enzyme N6-(dihydrolipoyl)lysine + NAD+ <=> Enzyme N6-(lipoyl)lysine + NADH + H+ (R07618, EC 1.8.1.4). Catalysed by dihydrolipoyl dehydrogenase: 127291795, 127292417, 127326972, 127327076.
7) Succinyl-CoA <=> Succinate. GTP + Succinate + CoA <=> GDP + Orthophosphate + Succinyl-CoA (R00432, EC 6.2.1.4). Catalysed by succinyl-CoA synthetase alpha subunit: 127332909; succinyl-CoA synthetase beta subunit: 127307067. Alternatively: ITP + Succinate + CoA <=> IDP + Orthophosphate + Succinyl-CoA (R00727, EC 6.2.1.4). Catalysed by succinyl-CoA synthetase alpha subunit: 127332909; succinyl-CoA synthetase beta subunit: 127307067.
8) Succinate <=> Fumarate. Quinone + Succinate <=> Hydroquinone + Fumarate (R02164, EC 1.3.5.1). Catalysed by succinate dehydrogenase (ubiquinone) flavoprotein subunit: 127292611, 127333967; succinate dehydrogenase (ubiquinone) iron-sulfur subunit: 127298094, 127314355; succinate dehydrogenase (ubiquinone) cytochrome b560 subunit: 127333291, 127333663; succinate dehydrogenase (ubiquinone) subunit 4: 127316842, 127345580.
9) Fumarate <=> (S)-Malate. (S)-Malate <=> Fumarate + H2O (R01082, EC 4.2.1.2). Catalysed by fumarate hydratase, class II: 127295475, 127331567.
10) (S)-Malate <=> Oxaloacetate. (S)-Malate + NAD+ <=> Oxaloacetate + NADH + H+ (R00342, EC 1.1.1.37). Catalysed by malate dehydrogenase: 127300519, 127335844; malate dehydrogenase: 127292626, 127301695, 127326333, 127327740, 127343139.

[Reaction sequence 9]
1) Phytyl diphosphate + Homogentisate <=> 2-Methyl-6-phytylquinol. Phytyl diphosphate + Homogentisate <=> 2-Methyl-6-phytylquinol + Diphosphate + CO2 (R07500, EC 2.5.1.115). Catalysed by homogentisate phytyltransferase / homogentisate geranylgeranyltransferase: 127311766, 127313132.
2) 2-Methyl-6-phytylquinol <=> 2,3-Dimethyl-5-phytylquinol. 2-Methyl-6-phytylquinol + S-Adenosyl-L-methionine <=> 2,3-Dimethyl-5-phytylquinol + S-Adenosyl-L-homocysteine (R07501, EC 2.1.1.295). Catalysed by MPBQ/MSBQ methyltransferase: 127298576, 127321998, 127341353, 127341354.
3) 2,3-Dimethyl-5-phytylquinol <=> gamma-Tocopherol (R07502, EC 5.5.1.24). Catalysed by tocopherol cyclase: 127320950.
4) gamma-Tocopherol <=> alpha-Tocopherol. S-Adenosyl-L-methionine + gamma-Tocopherol <=> S-Adenosyl-L-homocysteine + alpha-Tocopherol (R07236, EC 2.1.1.95). Catalysed by tocopherol O-methyltransferase: 127306535.
5) From the product of step 1: 2-Methyl-6-phytylquinol <=> delta-Tocopherol (R07503, EC 5.5.1.24). Catalysed by tocopherol cyclase: 127320950.
6) delta-Tocopherol <=> beta-Tocopherol. delta-Tocopherol + S-Adenosyl-L-methionine <=> beta-Tocopherol + S-Adenosyl-L-homocysteine (R07504, EC 2.1.1.95). Catalysed by tocopherol O-methyltransferase: 127306535.
7) From the substrate of step 1: Geranylgeranyl diphosphate + Homogentisate <=> 6-Geranylgeranyl-2-methylbenzene-1,4-diol. Geranylgeranyl diphosphate + Homogentisate <=> Diphosphate + 6-Geranylgeranyl-2-methylbenzene-1,4-diol + CO2 (R10708, EC 2.5.1.116). Catalysed by homogentisate phytyltransferase / homogentisate geranylgeranyltransferase: 127311766, 127313132.
8) 6-Geranylgeranyl-2-methylbenzene-1,4-diol <=> 6-Geranylgeranyl-2,3-dimethylbenzene-1,4-diol. S-Adenosyl-L-methionine + 6-Geranylgeranyl-2-methylbenzene-1,4-diol <=> S-Adenosyl-L-homocysteine + 6-Geranylgeranyl-2,3-dimethylbenzene-1,4-diol (R10710, EC 2.1.1.295). Catalysed by MPBQ/MSBQ methyltransferase: 127298576, 127321998, 127341353, 127341354.
9) 6-Geranylgeranyl-2,3-dimethylbenzene-1,4-diol <=> gamma-Tocotrienol. gamma-Tocotrienol <=> 6-Geranylgeranyl-2,3-dimethylbenzene-1,4-diol (R10624, EC 5.5.1.24). Catalysed by tocopherol cyclase: 127320950.
10) gamma-Tocotrienol <=> alpha-Tocotrienol. S-Adenosyl-L-methionine + gamma-Tocotrienol <=> S-Adenosyl-L-homocysteine + alpha-Tocotrienol (R10491, EC 2.1.1.95). Catalysed by tocopherol O-methyltransferase: 127306535.
11) From the product of step 7: 6-Geranylgeranyl-2-methylbenzene-1,4-diol <=> delta-Tocotrienol. delta-Tocotrienol <=> 6-Geranylgeranyl-2-methylbenzene-1,4-diol (R10623, EC 5.5.1.24). Catalysed by tocopherol cyclase: 127320950.
12) delta-Tocotrienol <=> beta-Tocotrienol. S-Adenosyl-L-methionine + delta-Tocotrienol <=> S-Adenosyl-L-homocysteine + beta-Tocotrienol (R10492, EC 2.1.1.95). Catalysed by tocopherol O-methyltransferase: 127306535.

[Reaction sequence 10 (genes listed for only part of it)]
1) GTP <=> Formamidopyrimidine nucleoside triphosphate. GTP + H2O <=> Formamidopyrimidine nucleoside triphosphate (R00428, EC 3.5.4.16). Catalysed by GTP cyclohydrolase IA: 127336782.
2) Formamidopyrimidine nucleoside triphosphate <=> 2,5-Diaminopyrimidine nucleoside triphosphate. Formamidopyrimidine nucleoside triphosphate + H2O <=> 2,5-Diaminopyrimidine nucleoside triphosphate + Formate (R05046, EC 3.5.4.16). Catalysed by GTP cyclohydrolase IA: 127336782.
3) 2,5-Diaminopyrimidine nucleoside triphosphate <=> 2,5-Diamino-6-(5'-triphosphoryl-3',4'-trihydroxy-2'-oxopentyl)-amino-4-oxopyrimidine (R05048, EC 3.5.4.16). Catalysed by GTP cyclohydrolase IA: 127336782.
4) 2,5-Diamino-6-(5'-triphosphoryl-3',4'-trihydroxy-2'-oxopentyl)-amino-4-oxopyrimidine <=> 7,8-Dihydroneopterin 3'-triphosphate. 7,8-Dihydroneopterin 3'-triphosphate + H2O <=> 2,5-Diamino-6-(5'-triphosphoryl-3',4'-trihydroxy-2'-oxopentyl)-amino-4-oxopyrimidine (R04639, EC 3.5.4.16). Catalysed by GTP cyclohydrolase IA: 127336782.
5) 7,8-Dihydroneopterin 3'-triphosphate <=> Dihydroneopterin phosphate. Reaction R04638. No gene is listed for this step.
6) Dihydroneopterin phosphate <=> 7,8-Dihydroneopterin. Reaction R04621. No gene is listed for this step.
* Alternative to steps 5-6: 7,8-Dihydroneopterin 3'-triphosphate <=> 7,8-Dihydroneopterin. 7,8-Dihydroneopterin 3'-triphosphate + 3 H2O <=> 7,8-Dihydroneopterin + 3 Orthophosphate (R04620, EC 3.1.3.1). Catalysed by alkaline phosphatase D: 127307350.
7) 7,8-Dihydroneopterin <=> 6-(Hydroxymethyl)-7,8-dihydropterin. 7,8-Dihydroneopterin <=> Glycolaldehyde + 6-(Hydroxymethyl)-7,8-dihydropterin (R03504, EC 4.1.2.25). Catalysed by 7,8-dihydroneopterin aldolase/epimerase/oxygenase: 127316339.
8) 6-(Hydroxymethyl)-7,8-dihydropterin <=> 6-Hydroxymethyl-7,8-dihydropterin diphosphate. ATP + 6-(Hydroxymethyl)-7,8-dihydropterin <=> AMP + 6-Hydroxymethyl-7,8-dihydropterin diphosphate (R03503, EC 2.7.6.3). Catalysed by 2-amino-4-hydroxy-6-hydroxymethyldihydropteridine diphosphokinase / dihydropteroate synthase: 127296731, 127332661.
9) From the product of step 7: 6-(Hydroxymethyl)-7,8-dihydropterin <=> Dihydropteroate. 6-(Hydroxymethyl)-7,8-dihydropterin + 4-Aminobenzoate <=> Dihydropteroate + H2O (R03066, EC 2.5.1.15). Catalysed by 2-amino-4-hydroxy-6-hydroxymethyldihydropteridine diphosphokinase / dihydropteroate synthase: 127296731, 127332661.
10) From the product of step 8: 6-Hydroxymethyl-7,8-dihydropterin diphosphate <=> Dihydropteroate. 6-Hydroxymethyl-7,8-dihydropterin diphosphate + 4-Aminobenzoate <=> Diphosphate + Dihydropteroate (R03067, EC 2.5.1.15). Catalysed by 2-amino-4-hydroxy-6-hydroxymethyldihydropteridine diphosphokinase / dihydropteroate synthase: 127296731, 127332661.
11) Dihydropteroate <=> Dihydrofolate. ATP + Dihydropteroate + L-Glutamate <=> ADP + Orthophosphate + Dihydrofolate (R02237, EC 6.3.2.12, 6.3.2.17). Catalysed by folylpolyglutamate synthase: 127297652, 127302849; dihydrofolate synthase: 127298521.
12) Dihydrofolate <=> Tetrahydrofolate. Tetrahydrofolate + NAD+ <=> Dihydrofolate + NADH + H+ (R00936, EC 1.5.1.3). Catalysed by dihydrofolate reductase / thymidylate synthase: 127299054, 127307748, 127337252. Alternatively: Tetrahydrofolate + NADP+ <=> Dihydrofolate + NADPH + H+ (R00939, EC 1.5.1.3). Catalysed by dihydrofolate reductase / thymidylate synthase: 127299054, 127307748, 127337252.

[Reaction sequence 11]
1) beta-D-Glucose 6-phosphate <=> D-Glucono-1,5-lactone 6-phosphate. beta-D-Glucose 6-phosphate + NADP+ <=> D-Glucono-1,5-lactone 6-phosphate + NADPH + H+ (R02736, EC 1.1.1.363, 1.1.1.49). Catalysed by glucose-6-phosphate 1-dehydrogenase: 127295534, 127307280, 127331186, 127332476, 127335320. Alternatively: beta-D-Glucose 6-phosphate + NAD+ <=> D-Glucono-1,5-lactone 6-phosphate + NADH + H+ (R10907, EC 1.1.1.363). Catalysed by glucose-6-phosphate 1-dehydrogenase: 127295534, 127307280, 127331186, 127332476, 127335320.
2) D-Glucono-1,5-lactone 6-phosphate <=> 6-Phospho-D-gluconate. D-Glucono-1,5-lactone 6-phosphate + H2O <=> 6-Phospho-D-gluconate (R02035, EC 3.1.1.31). Catalysed by 6-phosphogluconolactonase: 127302549, 127302550, 127316433, 127322855, 127332493.
3) 6-Phospho-D-gluconate <=> D-Ribulose 5-phosphate. 6-Phospho-D-gluconate + NADP+ <=> D-Ribulose 5-phosphate + CO2 + NADPH + H+ (R01528, EC 1.1.1.44). Catalysed by 6-phosphogluconate dehydrogenase: 127311605, 127317906, 127326689. Alternatively: 6-Phospho-D-gluconate + NAD+ <=> D-Ribulose 5-phosphate + CO2 + NADH + H+ (R10221, EC 1.1.1.343). Catalysed by 6-phosphogluconate dehydrogenase: 127311605, 127317906, 127326689.
4) D-Ribulose 5-phosphate <=> D-Xylulose 5-phosphate. Reaction R01529 (127296887, 127302292), as in step 13 of reaction sequence 7.
5) From the product of step 3: D-Ribulose 5-phosphate <=> D-Ribose 5-phosphate. Reaction R01056 (127292574, 127306853, 127310250, 127322051, 127339036), as in step 12 of reaction sequence 7.
6) D-Ribose 5-phosphate + D-Xylulose 5-phosphate <=> Sedoheptulose 7-phosphate + D-Glyceraldehyde 3-phosphate. Reaction R01641 (127311435, 127331286), as in step 11 of reaction sequence 7.
7) Sedoheptulose 7-phosphate + D-Glyceraldehyde 3-phosphate <=> D-Erythrose 4-phosphate + D-Fructose 6-phosphate. Reaction R08575 (127314830, 127345457), as in step 9 of reaction sequence 7.
8) D-Erythrose 4-phosphate + D-Xylulose 5-phosphate <=> D-Fructose 6-phosphate + D-Glyceraldehyde 3-phosphate. Reaction R01067 (127311435, 127331286), as in step 7 of reaction sequence 7.
9) D-Fructose 6-phosphate <=> alpha-D-Glucose 6-phosphate. alpha-D-Glucose 6-phosphate <=> D-Fructose 6-phosphate (R13199, EC 5.3.1.9). Catalysed by glucose-6-phosphate isomerase: 127301910, 127343412.
10) alpha-D-Glucose 6-phosphate <=> beta-D-Glucose 6-phosphate (R02739, EC 5.1.3.15, 5.3.1.9). Catalysed by glucose-6-phosphate 1-epimerase: 127300678, 127301107, 127308039, 127321530, 127327700, 127336823; glucose-6-phosphate isomerase: 127301910, 127343412.

[Reaction sequence 12]
1) Pyruvate <=> (S)-2-Acetolactate. (S)-2-Acetolactate + CO2 <=> 2 Pyruvate (R00226, EC 2.2.1.6). Catalysed by acetolactate synthase I/II/III large subunit: 127343588; acetolactate synthase I/III small subunit: 127293974, 127307164.
2) (S)-2-Acetolactate <=> 3-Hydroxy-3-methyl-2-oxobutanoic acid (R05071, EC 1.1.1.86). Catalysed by ketol-acid reductoisomerase: 127327757, 127343161.
3) 3-Hydroxy-3-methyl-2-oxobutanoic acid => (R)-2,3-Dihydroxy-3-methylbutanoate. (R)-2,3-Dihydroxy-3-methylbutanoate + NADP+ <=> 3-Hydroxy-3-methyl-2-oxobutanoic acid + NADPH + H+ (R04440, EC 1.1.1.86). Catalysed by ketol-acid reductoisomerase: 127327757, 127343161.
* Alternative to steps 2-3: (S)-2-Acetolactate => (R)-2,3-Dihydroxy-3-methylbutanoate. (R)-2,3-Dihydroxy-3-methylbutanoate + NADP+ <=> (S)-2-Acetolactate + NADPH + H+ (R04439, EC 1.1.1.86). Catalysed by ketol-acid reductoisomerase: 127327757, 127343161.
4) (R)-2,3-Dihydroxy-3-methylbutanoate <=> 3-Methyl-2-oxobutanoic acid. (R)-2,3-Dihydroxy-3-methylbutanoate <=> 3-Methyl-2-oxobutanoic acid + H2O (R04441, EC 4.2.1.9). Catalysed by dihydroxy-acid dehydratase: 127315686.
5) 3-Methyl-2-oxobutanoic acid <=> L-Valine. L-Valine + 2-Oxoglutarate <=> 3-Methyl-2-oxobutanoic acid + L-Glutamate (R01214, EC 2.6.1.42). Catalysed by branched-chain amino acid aminotransferase: 127296318, 127299051, 127308473, 127321801, 127335970.
6) New starting compound: 2-Oxobutanoate <=> (S)-2-Aceto-2-hydroxybutanoate. Pyruvate + 2-Oxobutanoate <=> (S)-2-Aceto-2-hydroxybutanoate + CO2 (R08648, EC 2.2.1.6). Catalysed by acetolactate synthase I/II/III large subunit: 127343588; acetolactate synthase I/III small subunit: 127293974, 127307164.
7) (S)-2-Aceto-2-hydroxybutanoate <=> (R)-3-Hydroxy-3-methyl-2-oxopentanoate (R05069, EC 1.1.1.86). Catalysed by ketol-acid reductoisomerase: 127327757, 127343161.
8) (R)-3-Hydroxy-3-methyl-2-oxopentanoate => (R)-2,3-Dihydroxy-3-methylpentanoate. (R)-2,3-Dihydroxy-3-methylpentanoate + NADP+ <=> (R)-3-Hydroxy-3-methyl-2-oxopentanoate + NADPH + H+ (R05068, EC 1.1.1.86). Catalysed by ketol-acid reductoisomerase: 127327757, 127343161.
9) (R)-2,3-Dihydroxy-3-methylpentanoate <=> (S)-3-Methyl-2-oxopentanoic acid. (R)-2,3-Dihydroxy-3-methylpentanoate <=> (S)-3-Methyl-2-oxopentanoic acid + H2O (R05070, EC 4.2.1.9). Catalysed by dihydroxy-acid dehydratase: 127315686.
10) (S)-3-Methyl-2-oxopentanoic acid <=> L-Isoleucine. L-Isoleucine + 2-Oxoglutarate <=> (S)-3-Methyl-2-oxopentanoic acid + L-Glutamate (R02199, EC 2.6.1.42). Catalysed by branched-chain amino acid aminotransferase: 127296318, 127299051, 127308473, 127321801, 127335970.

[Reaction sequence 13]
1) alpha-D-Glucose <=> alpha-D-Glucose 6-phosphate. ATP + alpha-D-Glucose <=> ADP + alpha-D-Glucose 6-phosphate (R01786, EC 2.7.1.1). Catalysed by hexokinase: 127295296, 127299167, 127308758, 127325964, 127326633, 127330934, 127341524, 127343638, 127343804, 127345678, 139829740.
2) alpha-D-Glucose 6-phosphate <=> D-Fructose 6-phosphate. Reaction R13199 (127301910, 127343412), as in step 9 of reaction sequence 11.
3) D-Fructose 6-phosphate <=> D-Fructose 1,6-bisphosphate. ATP + D-Fructose 6-phosphate <=> ADP + D-Fructose 1,6-bisphosphate (R00756, EC 2.7.1.11). Catalysed by 6-phosphofructokinase 1: 127295467, 127301205, 127301588, 127301680, 127311251, 127326533, 127335207, 127341515, 127343784.
4) D-Fructose 1,6-bisphosphate <=> Glycerone phosphate + D-Glyceraldehyde 3-phosphate. Reaction R01068 (127294218, 127299574, 127313050, 127340810, 127345253), as in step 5 of reaction sequence 7.
5) Glycerone phosphate <=> D-Glyceraldehyde 3-phosphate. Reaction R01015 (127302636, 127340598, 127344505), as in step 4 of reaction sequence 7.
6) D-Glyceraldehyde 3-phosphate <=> 3-Phospho-D-glyceroyl phosphate. Reaction R01061 (127307276, 127307988, 127311926, 127314374, 127319165), as in step 3 of reaction sequence 7. Alternatively: Reaction R01063 (127297220, 127335113), as in step 3 of reaction sequence 7.

Name of this pathway: Metabolic pathways - Lolium perenne (perennial ryegrass)
KEGG pathway lper01100
